Lactobacillus parabrevis ATCC 53295 (Tjmoutinho/Lactobacillus): Starch and sucrose metabolism
Organism: Levilactobacillus parabrevis ATCC 53295
9 reactions and 16 genes.
The model file names no subsystems; reactions are grouped by the subsystem or pathway that their identifiers have in BiGG, VMH, KEGG or MetaCyc, so a group may be only a fragment of its pathway.

1. alpha,alpha-Trehalose:orthophosphate beta-D-glucosyltransferase (rxn01966_c), EC 2.4.1.64
   Phosphate + TRHL <=> D-Glucose + beta-D-Glucose 1-phosphate  (cytosol)
   Genes: (1267003_._3_._peg_._156 or 1267003_._3_._peg_._561) and 1267003_._3_._peg_._561

2. Maltose:phosphate 1-beta-D-glucosyltransferase (rxn01132_c), EC 2.4.1.8
   Phosphate + Maltose <=> D-Glucose + beta-D-Glucose 1-phosphate  (cytosol)
   Genes: (1267003_._3_._peg_._156 or 1267003_._3_._peg_._561) and 1267003_._3_._peg_._561

3. Maltodextrin glucosidase (maltotriose) (rxn05746_c), EC 2.4.1.8, 3.2.1.20
   H2O + Amylotriose <=> D-Glucose + Maltose  (cytosol)
   Genes: 1267003_._3_._peg_._555

4. Dextrin 6-alpha-D-glucanohydrolase (rxn06094_c), EC 3.2.1.33
   H2O + Starch <=> D-Glucose + Amylose  (cytosol)
   Genes: 1267003_._3_._peg_._142 or 1267003_._3_._peg_._1634 or 1267003_._3_._peg_._648

5. alpha,alpha-Trehalose glucohydrolase (rxn00007_c), EC 3.2.1.28
   H2O + TRHL <=> 2 D-Glucose  (cytosol)
   Genes: 1267003_._3_._peg_._1155 or 1267003_._3_._peg_._1168 or 1267003_._3_._peg_._188

6. maltose glucohydrolase (rxn00022_c), EC 3.2.1.20
   H2O + Maltose => 2 D-Glucose  (cytosol)
   Genes: 1267003_._3_._peg_._555 or (1267003_._3_._peg_._1018 or 1267003_._3_._peg_._1570 or 1267003_._3_._peg_._193 or 1267003_._3_._peg_._950)

7. beta-D-Glucose 1-phosphate 1,6-phosphomutase (rxn01967_c), EC 5.4.2.6
   beta-D-Glucose 1-phosphate <=> beta-D-Glucose 6-phosphate  (cytosol)
   Genes: (1267003_._3_._peg_._1249 or 1267003_._3_._peg_._763) or (1267003_._3_._peg_._1249 or 1267003_._3_._peg_._763)

8. cellobiose glucohydrolase (rxn00020_c), EC 3.2.1.21
   H2O + CELB => 2 beta-D-Glucose  (cytosol)
   Genes: 1267003_._3_._peg_._1087

9. cellobiose glucohydrolase (rxn00222_c), EC 3.2.1.21, 3.2.1.74
   H2O + CELB => 2 D-Glucose  (cytosol)
   Genes: 1267003_._3_._peg_._1087

Genes: 1267003_._3_._peg_._555, 1267003_._3_._peg_._1018, 1267003_._3_._peg_._1570, 1267003_._3_._peg_._193, 1267003_._3_._peg_._950, 1267003_._3_._peg_._156, 1267003_._3_._peg_._561, 1267003_._3_._peg_._1087, 1267003_._3_._peg_._1249, 1267003_._3_._peg_._763, 1267003_._3_._peg_._142, 1267003_._3_._peg_._1634, 1267003_._3_._peg_._648, 1267003_._3_._peg_._1155, 1267003_._3_._peg_._1168, 1267003_._3_._peg_._188